# Ribosome - Synechococcus sp. WH 8101
KEGG pathway synu03010
Organism: Synechococcus sp. WH 8101 (Prokaryotes > Bacteria > Cyanobacteriota > Synechococcus)
Projected from a reference pathway through KEGG orthologs, so not all of it need apply to this organism.
Only part of this genome's gene assignments is listed here.
Class: Genetic Information Processing > Translation

[Genes]
  SynWH8101_0466: 50S ribosomal protein L16 [K02878]
  SynWH8101_0471: 50S ribosomal protein L23 [K02892]
  SynWH8101_0071: 50S ribosomal protein L35 [K02916]
